modelSbo (franciscozorrilla/Chalmers-iGEM2018): Alanine, aspartate and glutamate metabolism
Organism: an organism or community that the file does not name
30 reactions and 27 genes.

reaction | equation | compartment | EC | gene rule | PMID
r_0012: 1-pyrroline-5-carboxylate dehydrogenase | 1-pyrroline-5-carboxylate + 2 H2O + NAD ⇌ H+ + L-glutamate + NADH | mitochondrion | 1.2.1.88 | KQC43536.1 | -
r_0217: aspartate transaminase | L-glutamate + oxaloacetate → 2-oxoglutarate + L-aspartate | mitochondrion | 2.6.1.1 | KQC42154.1 or KQC42727.1 | -
r_0674: L-alanine transaminase | 2-oxoglutarate + L-alanine ⇌ L-glutamate + pyruvate | mitochondrion | 2.6.1.2 | KQC42211.1 or KQC44857.1 | -
r_0682: L-erythro-4-hydroxyglutamate:2-oxoglutarate aminotransferase | 2-oxoglutarate + erythro-4-hydroxy-L-glutamic acid → 4-hydroxy-2-oxoglutarate + L-glutamate | mitochondrion | 2.6.1.1 | KQC42154.1 or KQC42727.1 | -
r_0151: adenylosuccinate lyase (AICAR) | 5'-phosphoribosyl-4-(N-succinocarboxamide)-5-aminoimidazole → AICAR + fumarate | cytoplasm | 4.3.2.2 | KQC42436.1 | -
r_0152: adenylosuccinate lyase | adenylo-succinate ⇌ AMP + fumarate | cytoplasm | 4.3.2.2 | KQC42436.1 | -
r_0207: argininosuccinate lyase | (N(omega)-L-arginino)succinic acid ⇌ fumarate + L-arginine | cytoplasm | 4.3.2.1 | KQC43555.1 | -
r_0156: alanine glyoxylate aminotransferase | glyoxylate + L-alanine → L-glycine + pyruvate | cytoplasm | 2.6.1.44 | KQC44185.1 | -
r_0672: L-1-pyrroline-3-hydroxy-5-carboxylate dehydrogenase | 1-pyrroline-3-hydroxy-5-carboxylic acid + 2 H2O + NAD ⇌ erythro-4-hydroxy-L-glutamic acid + H+ + NADH | mitochondrion | 1.2.1.88 | KQC43536.1 | -
r_0673: L-4-hydroxyglutamate semialdehyde dehydrogenase | H2O + L-4-hydroxyglutamic semialdehyde + NAD ⇌ erythro-4-hydroxy-L-glutamic acid + 2 H+ + NADH | mitochondrion | 1.2.1.88 | KQC43536.1 | -
r_0068: 4-aminobutyrate transaminase | 2-oxoglutarate + gamma-aminobutyrate → L-glutamate + succinic semialdehyde | cytoplasm | 2.6.1.19 | KQC43862.1 | -
r_0216: aspartate transaminase | 2-oxoglutarate + L-aspartate ⇌ L-glutamate + oxaloacetate | cytoplasm | 2.6.1.1 | KQC42154.1 or KQC42727.1 | -
r_0469: glutamate decarboxylase | H+ + L-glutamate → carbon dioxide + gamma-aminobutyrate | cytoplasm | 4.1.1.15 | KQC41998.1 | -
r_0470: glutamate dehydrogenase (NAD) | H2O + L-glutamate + NAD → 2-oxoglutarate + ammonium + H+ + NADH | cytoplasm | 1.4.1.2 | KQC45159.1 | -
r_0471: glutamate dehydrogenase (NADP) | 2-oxoglutarate + ammonium + H+ + NADPH → H2O + L-glutamate + NADP(+) | cytoplasm | 1.4.1.4 | KQC40809.1 or KQC45699.1 | -
r_0476: glutamine synthetase | ammonium + ATP + L-glutamate → ADP + H+ + L-glutamine + phosphate | cytoplasm | 6.3.1.2 | KQC40652.1 | -
r_0211: asparagine synthase (glutamine-hydrolysing) | ATP + H2O + L-aspartate + L-glutamine → AMP + diphosphate + H+ + L-asparagine + L-glutamate | cytoplasm | 6.3.5.4 | KQC40731.1 or KQC43768.1 | -
r_0679: L-asparaginase | H2O + L-asparagine → ammonium + L-aspartate | cytoplasm | 3.5.1.1 | KQC44675.1 | -
r_0153: adenylosuccinate synthase | GTP + IMP + L-aspartate → adenylo-succinate + GDP + 2 H+ + phosphate | cytoplasm | 6.3.4.4 | KQC41544.1 | -
r_0208: argininosuccinate synthase | ATP + L-aspartate + L-citrulline ⇌ (N(omega)-L-arginino)succinic acid + AMP + diphosphate + H+ | cytoplasm | 6.3.4.5 | KQC41190.1 | -
r_0214: aspartate carbamoyltransferase | carbamoyl phosphate + L-aspartate → H+ + N-carbamoyl-L-aspartate + phosphate | cytoplasm | 2.1.3.2, 6.3.5.5 | KQC40872.1 or KQC42875.1 or KQC43088.1 | -
r_0250: carbamoyl-phosphate synthase (glutamine-hydrolysing) | 2 ATP + bicarbonate + H2O + L-glutamine → 2 ADP + carbamoyl phosphate + 2 H+ + L-glutamate + phosphate | cytoplasm | 2.1.3.2, 6.3.5.5 | KQC40872.1 or KQC42875.1 or (KQC43088.1 and KQC42875.1) or (KQC43088.1 and KQC40872.1) or KQC43088.1 | -
r_0472: glutamate synthase (NADH2) | 2-oxoglutarate + H+ + L-glutamine + NADH → 2 L-glutamate + NAD | cytoplasm | 1.4.1.14 | KQC45118.1 | -
r_0477: glutamine-fructose-6-phosphate transaminase | D-fructose 6-phosphate + L-glutamine → alpha-D-glucosamine 6-phosphate + L-glutamate | cytoplasm | 2.6.1.16 | KQC41840.1 or KQC42725.1 | -
r_0915: phosphoribosylpyrophosphate amidotransferase | H2O + L-glutamine + PRPP → 5-phosphoribosylamine + diphosphate + L-glutamate | cytoplasm | 2.4.2.14 | KQC42045.1 | -
r_1023: succinate-semialdehyde dehydrogenase (NADP) | H2O + NADP(+) + succinic semialdehyde → 2 H+ + NADPH + succinate | cytoplasm | 1.2.1.16 | KQC45425.1 | -
r_0681: L-erythro-4-hydroxyglutamate:2-oxoglutarate aminotransferase | 2-oxoglutarate + erythro-4-hydroxy-L-glutamic acid → 4-hydroxy-2-oxoglutarate + L-glutamate | cytoplasm | 2.6.1.1 | KQC42154.1 or KQC42727.1 | -
r_0218: aspartate transaminase | 2-oxoglutarate + L-aspartate ⇌ L-glutamate + oxaloacetate | peroxisome | 2.6.1.1 | KQC42154.1 or KQC42727.1 | -
r_1065: tyrosine transaminase | 3-(4-hydroxyphenyl)pyruvate + L-glutamate → 2-oxoglutarate + L-tyrosine | peroxisome | 2.6.1.1 | KQC42154.1 or KQC42727.1 | -
r_0683: L-erythro-4-hydroxyglutamate:2-oxoglutarate aminotransferase | 2-oxoglutarate + erythro-4-hydroxy-L-glutamic acid → 4-hydroxy-2-oxoglutarate + L-glutamate | peroxisome | 2.6.1.1 | KQC42154.1 or KQC42727.1 | -

Genes: KQC43536.1, KQC43862.1, KQC42436.1, KQC41544.1, KQC44185.1, KQC43555.1, KQC41190.1, KQC40731.1, KQC43768.1, KQC40872.1, KQC42875.1, KQC43088.1, KQC42154.1, KQC42727.1, KQC41998.1, KQC45159.1, KQC40809.1, KQC45699.1, KQC45118.1, KQC40652.1, KQC41840.1, KQC42725.1, KQC42211.1, KQC44857.1, KQC44675.1, KQC42045.1, KQC45425.1